47678.1147 (emmamglass/PATHGENN): Pyrimidine metabolism
Organism: Bacteroides caccae
61 reactions and 52 genes.
The model file names no subsystems; reactions are grouped by the subsystem or pathway that their identifiers have in BiGG, VMH, KEGG or MetaCyc, so a group may be only a fragment of its pathway.
The model names genes by KEGG entries, such as bcac:CGC64_06070. These are probably homologs, not this organism's own genes.

1. CARBPSYN-RXN, EC 6.3.5.5
   H2CO3 + H2O + 2 ATP + L-Glutamine => Carbamoylphosphate + 2 ADP + Phosphate + L-Glutamate + 2 H+  (cytosol)
   Genes: haxi:HAALTHF_04080n or bcac:CGC64_06070 or bcac:CGC64_14275 or bcac:CGC64_14280

2. ASPCARBTRANS-RXN, EC 2.1.3.2
   L-Aspartate + Carbamoylphosphate => N-Carbamoyl-L-aspartate + Phosphate + H+  (cytosol)
   Genes: bcac:CGC64_12720 or bcac:CGC64_12715

3. Dihydroorotase, EC 3.5.2.3
   H+ + N-Carbamoyl-L-aspartate <=> H2O + S-Dihydroorotate  (cytosol)
   Genes: bcac:CGC64_10065

4. (S)-Dihydroorotate:Nad+ Oxidoreductase, EC 1.3.1.14, 1.3.3.2
   S-Dihydroorotate + NAD <=> NADH + H+ + Orotate  (cytosol)
   Genes: tsu:Tresu_2513 or bcac:CGC64_13715

5. OPRT, EC 2.4.2.10
   Orotidylic acid + PPi + H+ <=> Orotate + PRPP  (cytosol)
   Genes: bcac:CGC64_05530

6. UMP diphosphorylase, EC 2.4.2.9
   Uracil + PRPP => PPi + H+ + UMP  (cytosol)
   Genes: bcac:CGC64_02315

7. Ump Kinase, EC 2.7.4.14, 2.7.4.22, 2.7.4.4
   UMP + ATP + H+ <=> ADP + UDP  (cytosol)
   Genes: bcac:CGC64_18170 or csh:Closa_2028 or bcac:CGC64_00350

8. Rxnqt-4150, EC 3.1.3.5
   H2O + UMP => Uridine + Phosphate  (cytosol)
   Genes: bcac:CGC64_01120 or dun:FDZ78_08885 or hip:CGSHiEE_04680 or bcac:CGC64_00445 or bcac:CGC64_06820

9. ITP:uridine 5'-phosphotransferase, EC 2.7.1.48
   ITP + Uridine <=> IDP + H+ + UMP  (cytosol)
   Genes: bcac:CGC64_01260 or bcac:CGC64_09795

10. ITP:cytidine 5'-phosphotransferase, EC 2.7.1.48
   ITP + Cytidine <=> CMP + H+ + IDP  (cytosol)
   Genes: bcac:CGC64_01260 or bcac:CGC64_09795

11. dUTP:uridine 5'-phosphotransferase, EC 2.7.1.48
   Uridine + dUTP <=> dUDP + H+ + UMP  (cytosol)
   Genes: bcac:CGC64_01260 or bcac:CGC64_09795

12. dGTP:uridine 5'-phosphotransferase, EC 2.7.1.48
   dGTP + Uridine <=> dGDP + H+ + UMP  (cytosol)
   Genes: bcac:CGC64_01260 or bcac:CGC64_09795

13. GTP:uridine 5'-phosphotransferase, EC 2.7.1.48
   GTP + Uridine <=> GDP + H+ + UMP  (cytosol)
   Genes: bcac:CGC64_01260 or bcac:CGC64_09795

14. UTP:uridine 5'-phosphotransferase, EC 2.7.1.48
   UTP + Uridine <=> UDP + H+ + UMP  (cytosol)
   Genes: bcac:CGC64_01260 or bcac:CGC64_09795

15. dCTP:uridine 5'-phosphotransferase, EC 2.7.1.48
   Uridine + dCTP <=> H+ + UMP + dCDP  (cytosol)
   Genes: bcac:CGC64_01260 or bcac:CGC64_09795

16. dTTP:uridine 5'-phosphotransferase, EC 2.7.1.48
   Uridine + TTP <=> H+ + UMP + dTDP  (cytosol)
   Genes: bcac:CGC64_01260 or bcac:CGC64_09795

17. ATP:uridine 5'-phosphotransferase, EC 2.7.1.48
   ATP + Uridine <=> ADP + H+ + UMP  (cytosol)
   Genes: bcac:CGC64_01260 or bcac:CGC64_09795

18. dATP:uridine 5'-phosphotransferase, EC 2.7.1.48
   dATP + Uridine <=> H+ + UMP + dADP  (cytosol)
   Genes: bcac:CGC64_01260 or bcac:CGC64_09795

19. dATP:cytidine 5'-phosphotransferase, EC 2.7.1.48
   dATP + Cytidine <=> dADP + CMP + H+  (cytosol)
   Genes: bcac:CGC64_01260 or bcac:CGC64_09795

20. dTTP:cytidine 5'-phosphotransferase, EC 2.7.1.48
   TTP + Cytidine <=> dTDP + CMP + H+  (cytosol)
   Genes: bcac:CGC64_01260 or bcac:CGC64_09795

21. Dtdp Phosphotransferase, EC 2.7.4.6
   ATP + dTDP <=> ADP + TTP  (cytosol)
   Genes: bcac:CGC64_06330

22. Cytidylate Kinase, EC 2.7.4.14, 2.7.4.25
   dCMP + ATP + H+ <=> dCDP + ADP  (cytosol)
   Genes: bcac:CGC64_18170 or csh:Closa_2028

23. dCTP:cytidine 5'-phosphotransferase, EC 2.7.1.48
   dCTP + Cytidine <=> CMP + H+ + dCDP  (cytosol)
   Genes: bcac:CGC64_01260 or bcac:CGC64_09795

24. 2'-Deoxycytidine diphosphate:oxidized-thioredoxin 2'-oxidoreductase, EC 1.17.4.1
   CDP + trdrd <=> H2O + dCDP + trdox  (cytosol)
   Genes: pbq:C3V37_05905 or bcac:CGC64_00015

25. Dcdp Phosphotransferase, EC 2.7.4.6
   ATP + dCDP <=> ADP + dCTP  (cytosol)
   Genes: bcac:CGC64_06330

26. Thioredoxin Reductase (Nadph), EC 1.6.4.5, 1.8.1.9
   NADPH + H+ + trdox <=> NADP + trdrd  (cytosol)
   Genes: bcac:CGC64_07940 or tfa:BW733_11380 or goq:ACH46_10195 or mphl:MPHLCCUG_02876 or mthn:4412656_02447 or mgro:FZ046_18450 or tnr:Thena_0898 or riv:Riv7116_3851 or rha:RHA1_ro08878 or mkn:MKAN_27165

27. 2'-Deoxyuridine 5'-diphosphate:oxidized-thioredoxin, EC 1.17.4.1
   UDP + trdrd <=> H2O + dUDP + trdox  (cytosol)
   Genes: pbq:C3V37_05905 or bcac:CGC64_00015

28. dUTP:cytidine 5'-phosphotransferase, EC 2.7.1.48
   dUTP + Cytidine <=> CMP + H+ + dUDP  (cytosol)
   Genes: bcac:CGC64_01260 or bcac:CGC64_09795

29. Dudp Phosphotransferase, EC 2.7.4.6
   ATP + dUDP <=> ADP + dUTP  (cytosol)
   Genes: bcac:CGC64_06330

30. Dutp Pyrophosphatase, EC 3.6.1.19, 3.6.1.23
   dUTP + H2O => PPi + 2 H+ + dUMP  (cytosol)
   Genes: bth:BT_4350 or bcac:CGC64_03325 or bcac:CGC64_04915

31. 5'-Nucleotidase (Dump), EC 3.1.3.5
   dUMP + H2O => Deoxyuridine + Phosphate  (cytosol)
   Genes: bcac:CGC64_01120 or dun:FDZ78_08885 or hip:CGSHiEE_04680 or bcac:CGC64_00445 or bcac:CGC64_06820

32. deoxyuridine:orthophosphate 2-deoxy-D-ribosyltransferase, EC 2.4.2.1, 2.4.2.23, 2.4.2.3
   Phosphate + Deoxyuridine <=> Uracil + deoxyribose-1-phosphate  (cytosol)
   Genes: bcac:CGC64_17335 or bcac:CGC64_08915

33. Uridine:Phosphate Alpha-D-Ribosyltransferase, EC 2.4.2.2, 2.4.2.3
   Phosphate + Uridine <=> Uracil + Ribose 1-phosphate  (cytosol)
   Genes: bcac:CGC64_08915

34. ATP:deoxyuridine 5'-phosphotransferase, EC 2.7.1.21
   ATP + Deoxyuridine <=> ADP + H+ + dUMP  (cytosol)
   Genes: bcac:CGC64_00480

35. Dcmp Aminohydrolase, EC 3.5.4.12
   H2O + H+ + dCMP <=> NH3 + dUMP  (cytosol)
   Genes: bcac:CGC64_07640

36. 5,10-Methylenetetrahydrofolate:dUMP C-methyltransferase, EC 2.1.1.45
   5-10-Methylenetetrahydrofolate + dUMP => dTMP + Dihydrofolate  (cytosol)
   Genes: bcac:CGC64_18095

37. 5'-nucleotidase (dTMP), EC 3.1.3.35, 3.1.3.5
   dTMP + H2O => Thymidine + Phosphate  (cytosol)
   Genes: bcac:CGC64_01120 or dun:FDZ78_08885 or hip:CGSHiEE_04680 or bcac:CGC64_00445 or bcac:CGC64_06820

38. ATP:thymidine 5'-phosphotransferase, EC 2.7.1.21
   Thymidine + ATP <=> dTMP + ADP + H+  (cytosol)
   Genes: bcac:CGC64_00480

39. Deoxycytidine aminohydrolase, EC 3.5.4.14, 3.5.4.5
   H2O + H+ + Deoxycytidine <=> NH3 + Deoxyuridine  (cytosol)
   Genes: bcac:CGC64_15945

40. dGTP:cytidine 5'-phosphotransferase, EC 2.7.1.48
   dGTP + Cytidine <=> CMP + H+ + dGDP  (cytosol)
   Genes: bcac:CGC64_01260 or bcac:CGC64_09795

41. Cytidine Deaminase, EC 3.5.4.5
   H2O + H+ + Cytidine <=> NH3 + Uridine  (cytosol)
   Genes: bcac:CGC64_15945

42. Dihydroorotate Dehydrogenase (Ambiguous), EC 1.3.3.1, 1.3.98.1
   O2 + S-Dihydroorotate => H2O2 + Orotate  (cytosol)
   Genes: ldb:Ldb1530 or bcac:CGC64_14885

43. Cytidylate Kinase, EC 2.7.4.14, 2.7.4.25
   ATP + CMP + H+ <=> CDP + ADP  (cytosol)
   Genes: bcac:CGC64_18170 or csh:Closa_2028

44. ATP:CDP phosphotransferase, EC 2.7.4.6
   ATP + CDP <=> ADP + CTP  (cytosol)
   Genes: bcac:CGC64_06330

45. 5'-Nucleotidase (Dcmp), EC 3.1.3.-, 3.1.3.5
   H2O + dCMP => Deoxycytidine + Phosphate  (cytosol)
   Genes: bcac:CGC64_01120 or dun:FDZ78_08885 or hip:CGSHiEE_04680 or bcac:CGC64_00445 or bcac:CGC64_06820

46. Cytidine-5'-Monophosphate Phosphohydrolase, EC 3.1.3.5, 3.1.3.91
   H2O + CMP => Cytidine + Phosphate  (cytosol)
   Genes: bcac:CGC64_01120 or dun:FDZ78_08885 or hip:CGSHiEE_04680 or bcac:CGC64_00445 or bcac:CGC64_06820

47. UTP:cytidine 5'-phosphotransferase, EC 2.7.1.48
   UTP + Cytidine <=> UDP + CMP + H+  (cytosol)
   Genes: bcac:CGC64_01260 or bcac:CGC64_09795

48. ATP:cytidine 5'-phosphotransferase, EC 2.7.1.-, 2.7.1.213, 2.7.1.48
   ATP + Cytidine <=> ADP + CMP + H+  (cytosol)
   Genes: bcac:CGC64_01260 or bcac:CGC64_09795 or mfc:BRM9_1693

49. GTP:cytidine 5'-phosphotransferase, EC 2.7.1.-, 2.7.1.48
   GTP + Cytidine <=> GDP + CMP + H+  (cytosol)
   Genes: bcac:CGC64_01260 or bcac:CGC64_09795

50. 2',3'-Cyclic UMP 3'-nucleotidohydrolase, EC 3.1.4.16
   2',3'-Cyclic UMP + H2O <=> 3'-UMP + H+  (cytosol)
   Genes: bcac:CGC64_11245

51. 3'-nucleotidase (3'-UMP), EC 3.1.3.6
   H2O + 3'-UMP => Phosphate + Uridine  (cytosol)
   Genes: bcac:CGC64_11245

52. 2',3'-Cyclic CMP 3'-nucleotidohydrolase, EC 3.1.4.16
   2',3'-Cyclic CMP + H2O <=> 3'-CMP + H+  (cytosol)
   Genes: bcac:CGC64_11245

53. 3'-nucleotidase (3'-cMP), EC 3.1.3.6
   H2O + 3'-CMP => Phosphate + Cytidine  (cytosol)
   Genes: bcac:CGC64_11245

54. 3-Hydroxypropionate:Nadp+ Oxidoreductase, EC 1.1.1.-, 1.1.1.298
   Hydracrylic acid + NADP <=> 3-Oxopropanoate + NADPH + H+  (cytosol)
   Genes: bcac:CGC64_10395

55. ODCase, EC 4.1.1.23
   H+ + Orotidylic acid => CO2 + UMP  (cytosol)
   Genes: bxy:BXY_33100

56. 5-Methylcytosine aminohydrolase, EC 3.5.4.1
   5-Methylcytosine + H2O + H+ <=> Thymine + NH3  (cytosol)
   Genes: loki:Lokiarch_40350

57. Cytosine aminohydrolase, EC 3.5.4.1
   Cytosine + H2O + H+ => NH3 + Uracil  (cytosol)
   Genes: loki:Lokiarch_40350

58. ATP:UDP phosphotransferase, EC 2.7.4.6
   ATP + UDP <=> ADP + UTP  (cytosol)
   Genes: bcac:CGC64_06330

59. CTP synthase, EC 6.3.4.2
   H2O + ATP + L-Glutamine + UTP => ADP + Phosphate + L-Glutamate + CTP + 2 H+  (cytosol)
   Genes: bcac:CGC64_11930 or hhm:BN341_18130

60. Utp:Ammonia Ligase (Adp-Forming), EC 6.3.4.2
   ATP + NH3 + UTP => ADP + Phosphate + CTP + 2 H+  (cytosol)
   Genes: bcac:CGC64_11930 or hhm:BN341_18130

61. Atp:2'-Deoxy-5-Hydroxymethylcytidine-5'-Diphosphate Phosphotransferase, EC 2.7.4.6
   2'-Deoxy-5-hydroxymethylcytidine-5'-diphosphate + ATP <=> 2'-Deoxy-5-hydroxymethylcytidine-5'-triphosphate + ADP  (cytosol)
   Genes: bcac:CGC64_06330